methylglyoxal degradation III in an organism or community that the file does not name
Subsystem of filtered-Reactions.tbl (DriesClose/Validation-PaRMMoSaHN), a genome-scale metabolic model of an organism or community that the file does not name. It holds 23 reactions and 7 genes.

1. Glycerol:NAD+ oxidoreductase, EC 1.1.1.1
   NAD + Glycerol <=> H+ + NADH + D-Glyceraldehyde  (cytosol)
   Genes: EGBHEG_00935 or EGBHEG_01455 or EGBHEG_02120 or EGBHEG_03285 or EGBHEG_11475 or EGBHEG_22150 or EGBHEG_23635

2. Glycerol:NADP+ oxidoreductase, EC 1.1.1.21, 1.1.1.139
   NADP + Glycerol <=> H+ + NADPH + D-Glyceraldehyde  (cytosol)
   Genes: EGBHEG_00935 or EGBHEG_01455 or EGBHEG_03285 or EGBHEG_11475

3. Xylitol:NADP+ oxidoreductase, EC 1.1.1.21, 1.1.1.139
   NADP + Xylitol <=> H+ + NADPH + Xylose  (cytosol)
   Genes: EGBHEG_00935 or EGBHEG_01455 or EGBHEG_03285 or EGBHEG_11475

4. L-Arabitol:NAD+ 1-oxidoreductase, EC 1.1.1.21, 1.1.1.139
   NAD + L-Lyxitol <=> H+ + NADH + L-Arabinose  (cytosol)
   Genes: EGBHEG_00935 or EGBHEG_01455 or EGBHEG_03285 or EGBHEG_11475

5. L-Arabitol:NADP+ 1-oxidoreductase, EC 1.1.1.21, 1.1.1.139
   NADP + L-Lyxitol <=> H+ + NADPH + L-Arabinose  (cytosol)
   Genes: EGBHEG_00935 or EGBHEG_01455 or EGBHEG_03285 or EGBHEG_11475

6. D-Glucitol:NADP+ 1-oxidoreductase, EC 1.1.1.21, 1.1.1.139
   NADP + Sorbitol <=> H+ + NADPH + D-Glucose  (cytosol)
   Genes: EGBHEG_00935 or EGBHEG_01455 or EGBHEG_03285 or EGBHEG_11475

7. Propane-1,2-diol:NAD+ 1-oxidoreductase, EC 1.1.1.21, 1.1.1.139
   NADP + 1,2-Propanediol <=> H+ + NADPH + Lactaldehyde  (cytosol)
   Genes: EGBHEG_00935 or EGBHEG_01455 or EGBHEG_03285 or EGBHEG_11475

8. Lactaldehyde:NAD+ 1-oxidoreductase, EC 1.1.1.21, 1.1.1.139
   NAD + Lactaldehyde <=> H+ + NADH + 2-Oxopropanal  (cytosol)
   Genes: EGBHEG_00935 or EGBHEG_01455 or EGBHEG_03285 or EGBHEG_11475

9. (R)-Lactaldehyde:NAD+ oxidoreductase, EC 1.1.1.21, 1.1.1.139
   NAD + D-Lactaldehyde <=> H+ + NADH + 2-Oxopropanal  (cytosol)
   Genes: EGBHEG_00935 or EGBHEG_03285

10. Alditol:NAD+ 1-oxidoreductase, EC 1.1.1.21, 1.1.1.139
   NAD + Alditol <=> H+ + NADH + Aldose  (cytosol)
   Genes: EGBHEG_00935 or EGBHEG_01455 or EGBHEG_03285 or EGBHEG_11475

11. Alditol:NADP+ 1-oxidoreductase, EC 1.1.1.21, 1.1.1.139
   NADP + Alditol <=> H+ + NADPH + Aldose  (cytosol)
   Genes: EGBHEG_00935 or EGBHEG_01455 or EGBHEG_03285 or EGBHEG_11475

12. galactitol:NAD+ 1-oxidoreductase, EC 1.1.1.21, 1.1.1.139
   H+ + NADH + Galactose <=> NAD + Dulcose  (cytosol)
   Genes: EGBHEG_00935 or EGBHEG_01455 or EGBHEG_03285 or EGBHEG_11475

13. galactitol:NADP+ 1-oxidoreductase, EC 1.1.1.21, 1.1.1.139
   H+ + NADPH + Galactose <=> NADP + Dulcose  (cytosol)
   Genes: EGBHEG_00935 or EGBHEG_01455 or EGBHEG_03285 or EGBHEG_11475

14. galactitol:NAD+ 1-oxidoreductase, EC 1.1.1.21, 1.1.1.139
   H+ + NADH + beta D-Galactose <=> NAD + Dulcose  (cytosol)
   Genes: EGBHEG_00935 or EGBHEG_01455 or EGBHEG_03285 or EGBHEG_11475

15. galactitol:NADP+ 1-oxidoreductase, EC 1.1.1.21, 1.1.1.139
   H+ + NADPH + beta D-Galactose <=> NADP + Dulcose  (cytosol)
   Genes: EGBHEG_00935 or EGBHEG_01455 or EGBHEG_03285 or EGBHEG_11475

16. xylitol:NADP+ oxidoreductase, EC 1.1.1.21, 1.1.1.139
   NADP + Xylitol <=> H+ + NADPH + alpha-D-Xylose  (cytosol)
   Genes: EGBHEG_00935 or EGBHEG_01455 or EGBHEG_03285 or EGBHEG_11475

17. xylitol:NADP+ oxidoreductase, EC 1.1.1.21, 1.1.1.139
   NADP + Xylitol <=> H+ + NADPH + beta-D-Xylose  (cytosol)
   Genes: EGBHEG_00935 or EGBHEG_01455 or EGBHEG_03285 or EGBHEG_11475

18. L-Arabitol:NAD+ 1-oxidoreductase, EC 1.1.1.21, 1.1.1.139
   NAD + L-Lyxitol <=> H+ + NADH + beta-L-Arabinose  (cytosol)
   Genes: EGBHEG_00935 or EGBHEG_01455 or EGBHEG_03285 or EGBHEG_11475

19. L-Arabitol:NADP+ 1-oxidoreductase, EC 1.1.1.21, 1.1.1.139
   NADP + L-Lyxitol <=> H+ + NADPH + beta-L-Arabinose  (cytosol)
   Genes: EGBHEG_00935 or EGBHEG_01455 or EGBHEG_03285 or EGBHEG_11475

20. L-Arabitol:NAD+ 1-oxidoreductase, EC 1.1.1.21, 1.1.1.139
   NAD + L-Lyxitol <=> H+ + NADH + alpha-L-Arabinose  (cytosol)
   Genes: EGBHEG_00935 or EGBHEG_01455 or EGBHEG_03285 or EGBHEG_11475

21. L-Arabitol:NADP+ 1-oxidoreductase, EC 1.1.1.21, 1.1.1.139
   NADP + L-Lyxitol <=> H+ + NADPH + alpha-L-Arabinose  (cytosol)
   Genes: EGBHEG_00935 or EGBHEG_01455 or EGBHEG_03285 or EGBHEG_11475

22. Propane-1,2-diol:NAD+ 1-oxidoreductase, EC 1.1.1.21, 1.1.1.139
   NADP + (2S)-propane-1,2-diol <=> H+ + NADPH + L-Lactaldehyde  (cytosol)
   Genes: EGBHEG_00935 or EGBHEG_01455 or EGBHEG_03285 or EGBHEG_11475

23. Propane-1,2-diol:NAD+ 1-oxidoreductase, EC 1.1.1.21, 1.1.1.139
   NADP + (R)-1,2-Propanediol <=> H+ + NADPH + D-Lactaldehyde  (cytosol)
   Genes: EGBHEG_00935 or EGBHEG_01455 or EGBHEG_03285 or EGBHEG_11475

Genes: EGBHEG_00935, EGBHEG_01455, EGBHEG_02120, EGBHEG_03285, EGBHEG_11475, EGBHEG_22150, EGBHEG_23635